# phospholipid biosynthesis CL(17:0cycw7c/16:0/16:0/14:0) (PW001675)

Organism: Escherichia coli K-12 MG1655
Source: ECMDB

## Reactions of these enzymes among the pathway's metabolites
1. Dihydroxyacetone phosphate + Hydrogen Ion + NADPH => NADP + Glycerol 3-phosphate; enzyme: Glycerol-3-phosphate dehydrogenase [NAD(P)+] (gpsA)
2. DG(19:1(9Z)/18:1(9Z)/0:0) + Hydrogen Ion + Cytidine triphosphate => Pyrophosphate + CDP-DG(19:1(9Z)/18:1(9Z)); enzyme: Phosphatidate cytidylyltransferase (cdsA)
3. CDP-DG(19:1(9Z)/18:1(9Z)) + Glycerol 3-phosphate => Hydrogen Ion + Cytidine monophosphate + PGP(18:1(9Z)/18:1(9Z)); enzyme: CDP-diacylglycerol--glycerol-3-phosphate 3-phosphatidyltransferase (pgsA)
4. CDP-DG(19:1(9Z)/18:1(9Z)) + Glycerol 3-phosphate => PGP(16:0/16:0) + Cytidine monophosphate + Hydrogen Ion; enzyme: CDP-diacylglycerol--glycerol-3-phosphate 3-phosphatidyltransferase (pgsA)
5. PGP(16:0/16:0) + Water => PG(16:0/16:0) + Phosphate; enzyme: Phosphatidylglycerophosphatase A (pgpA), Phosphatidylglycerophosphatase B (pgpB)

## Proteins
1-acyl-sn-glycerol-3-phosphate acyltransferase (plsC, b3018, P26647); Acyl carrier protein (acpP, b1094, P0A6A8); CDP-diacylglycerol--glycerol-3-phosphate 3-phosphatidyltransferase (pgsA, b1912, P0ABF8); CDP-diacylglycerol--serine O-phosphatidyltransferase (pssA, b2585, P23830); Cardiolipin synthase C (clsC, b1046, P75919); Glycerol-3-phosphate acyltransferase (plsB, b4041, P0A7A7); Glycerol-3-phosphate dehydrogenase [NAD(P)+] (gpsA, b3608, P0A6S7); Phosphatidate cytidylyltransferase (cdsA, b0175, P0ABG1); Phosphatidylglycerophosphatase A (pgpA, b0418, P18200); Phosphatidylglycerophosphatase B (pgpB, b1278, P0A924); Phosphatidylserine decarboxylase proenzyme (psd, b4160, P0A8K1)

## Metabolites
CDP-DG(19:1(9Z)/18:1(9Z)); CL(17:0cycw7c/16:0/16:0/14:0); Carbon dioxide; Coenzyme A; Cytidine monophosphate; Cytidine triphosphate; DG(19:1(9Z)/18:1(9Z)/0:0); Dihydroxyacetone phosphate; Ethanolamine; Glycerol 3-phosphate; Hydrogen ion; L-Serine; LPA(18:1(9Z)/0:0); NADP; NADPH; Octadecenoyl-CoA (N-C18:1CoA); PE(14:0/17:0cycw7c); PG(16:0/16:0); PGP(16:0/16:0); PGP(18:1(9Z)/18:1(9Z)); PS(14:0/17:0); PS(19:iso/18:1(9Z)); Phosphate; Pyrophosphate; Stearoyl-CoA; Water